Fatty acid biosynthesis in Methanosarcina sp. MTP4
Subsystem of KBase model GCF_000970045.1, a genome-scale metabolic model of Methanosarcina sp. MTP4. It holds 13 reactions and 7 genes.
The model file names no subsystems; reactions are grouped by the subsystem or pathway that their identifiers have in BiGG, VMH, KEGG or MetaCyc, so a group may be only a fragment of its pathway.

- ATP + H2CO3 + Holo-[carboxylase] <-> ADP + Phosphate + H+ + Carboxybiotin-carboxyl-carrier protein in the cytosol. biotin-carboxyl-carrier-protein:carbon-dioxide ligase (ADP-forming) (EC 6.3.4.14), encoded by MSMTP_RS15050.
- NADP + R-3-hydroxypalmitoyl-acyl-carrierprotein- <-> NADPH + 3-oxohexadecanoyl-acp in the cytosol. (3R)-3-Hydroxypalmitoyl-[acyl-carrier-protein]:NADP+ oxidoreductase (EC 1.1.1.100, 2.3.1.85, 2.3.1.86), encoded by MSMTP_RS09525 and MSMTP_RS04100 and MSMTP_RS09520.
- NADP + D-3-Hydroxydodecanoyl-[acp] <-> NADPH + 3-oxododecanoyl-acp in the cytosol. (3R)-3-Hydroxydodecanoyl-[acyl-carrier-protein]:NADP+ oxidoreductase (EC 1.1.1.100, 2.3.1.85, 2.3.1.86), encoded by MSMTP_RS09525 and MSMTP_RS04100 and MSMTP_RS09520.
- NADP + (R)-3-Hydroxydecanoyl-[acyl-carrier protein] <-> NADPH + H+ + 3-oxodecanoyl-acp in the cytosol. (3R)-3-Hydroxydecanoyl-[acyl-carrier-protein]:NADP+ oxidoreductase (EC 1.1.1.100, 2.3.1.85, 2.3.1.86), encoded by MSMTP_RS09525 and MSMTP_RS04100 and MSMTP_RS09520.
- NADP + D-3-Hydroxyhexanoyl-[acp] <-> NADPH + 3-Oxohexanoyl-[acp] in the cytosol. (3R)-3-Hydroxyhexanoyl-[acyl-carrier-protein]:NADP+ oxidoreductase (EC 1.1.1.100, 2.3.1.85, 2.3.1.86), encoded by MSMTP_RS09525 and MSMTP_RS04100 and MSMTP_RS09520.
- ATP + CoA + hexadecenoate -> PPi + AMP + Hexadecenoyl-CoA in the cytosol. fatty-acid--CoA ligase (hexadecenoate), peroxisomal, encoded by MSMTP_RS04085 and MSMTP_RS12085 and MSMTP_RS05470.
- NADP + (R)-3-Hydroxybutanoyl-[acyl-carrier protein] <-> NADPH + Acetoacetyl-ACP in the cytosol. (3R)-3-Hydroxybutanoyl-[acyl-carrier protein]:NADP+ oxidoreductase (EC 1.1.1.100, 2.3.1.85, 2.3.1.86), encoded by MSMTP_RS09525 and MSMTP_RS04100 and MSMTP_RS09520.
- CoA + CO2 + Acetoacetyl-ACP -> Acetyl-CoA + Malonyl-acyl-carrierprotein- in the cytosol. FabH (EC 2.3.1.180), no gene assigned.
- ATP + CoA + Palmitate -> PPi + AMP + H+ + Palmitoyl-CoA in the cytosol. Palmitate:CoA ligase (AMP-forming) (EC 6.2.1.3), encoded by MSMTP_RS04085 and MSMTP_RS05470 and MSMTP_RS12085.
- NADP + HMA <-> NADPH + 3-oxotetradecanoyl-acp in the cytosol. (3R)-3-Hydroxytetradecanoyl-[acyl-carrier-protein]:NADP+ oxidoreductase (EC 1.1.1.100, 2.3.1.85, 2.3.1.86), encoded by MSMTP_RS09525 and MSMTP_RS04100 and MSMTP_RS09520.
- NADP + (R)-3-Hydroxyoctanoyl-[acyl-carrier protein] <-> NADPH + H+ + 3-oxooctanoyl-acp in the cytosol. (3R)-3-Hydroxyoctanoyl-[acyl-carrier-protein]:NADP+ oxidoreductase (EC 1.1.1.100, 2.3.1.85, 2.3.1.86), encoded by MSMTP_RS09525 and MSMTP_RS04100 and MSMTP_RS09520.
- 2 H2O + NADP + Tetradecenoyl-CoA -> NADPH + O2 + 2 H+ + Myristoyl-CoA in the cytosol. Myristicoyl-CoA desaturase (n-C14:0CoA -> n-C14:1CoA), no gene assigned.
- H2O + 2 NADP + CO2 + Myristoyl-ACP + ACP -> 2 NADPH + 2 H+ + Dodecanoyl-ACP + Malonyl-acyl-carrierprotein- in the cytosol. fatty-acyl-ACP synthase (n-C14:0ACP), mitochondrial, no gene assigned.

Genes: MSMTP_RS15050, MSMTP_RS09525, MSMTP_RS04100, MSMTP_RS09520, MSMTP_RS04085, MSMTP_RS12085, MSMTP_RS05470